A KEGG organism pathway
Organism: Microbacterium sp. che218 (Prokaryotes > Bacteria > Actinomycetota > Microbacterium)
Genes are placed on KEGG's reference pathway by orthology. The organism may not use every step.
Only part of this genome's gene assignments is listed here.

Reactions
- UDP-glucose <=> UDP-glucuronate. UDP-glucose + H2O + 2 NAD+ <=> UDP-glucuronate + 2 NADH + 2 H+ (R00286, EC 1.1.1.22). Catalysed by UDPglucose 6-dehydrogenase: CHE218_15190.
- D-Xylulose <=> D-Xylulose 5-phosphate. ATP + D-Xylulose <=> ADP + D-Xylulose 5-phosphate (R01639, EC 2.7.1.17). Catalysed by xylulokinase: xylB (CHE218_26870).
- D-Glucose 1-phosphate => UDP-glucose. UTP + D-Glucose 1-phosphate <=> Diphosphate + UDP-glucose (R00289, EC 2.7.7.9). Catalysed by UTP--glucose-1-phosphate uridylyltransferase: galU (CHE218_32260).
- L-Xylulose <=> L-Lyxose (R01906, EC 5.3.1.-). Catalysed by L-rhamnose isomerase / sugar isomerase: rhaI (CHE218_24680).
- D-Xylose <=> D-Xylulose (R01432, EC 5.3.1.5). Catalysed by xylose isomerase: xylA (CHE218_26860).
- 2-Dehydro-3-deoxy-D-gluconate <=> (4S)-4,6-Dihydroxy-2,5-dioxohexanoate. 2-Dehydro-3-deoxy-D-gluconate + NAD+ <=> (4S)-4,6-Dihydroxy-2,5-dioxohexanoate + NADH + H+ (R01542, EC 1.1.1.127). Catalysed by 2-dehydro-3-deoxy-D-gluconate 5-dehydrogenase: kduD (CHE218_25570).
- D-Ribulose 5-phosphate <=> D-Xylulose 5-phosphate (R01529, EC 5.1.3.1). Catalysed by ribulose-phosphate 3-epimerase: rpe (CHE218_06120).
- L-Arabinose <=> L-Ribulose (R01761, EC 5.3.1.4). Catalysed by L-arabinose isomerase: araA (CHE218_26940).
- L-Ribulose 5-phosphate <=> D-Xylulose 5-phosphate (R05850, EC 5.1.3.4). Catalysed by L-ribulose-5-phosphate 4-epimerase: CHE218_26920.

The pathway described above: Pentose and glucuronate interconversions - Microbacterium sp. che218
KEGG pathway micm00040
Class: Metabolism > Carbohydrate metabolism
